One subsystem of bin.3.permissive (franciscozorrilla/metaGEM), a genome-scale metabolic model of an organism or community that the file does not name: 5 reactions and 3 genes.
The model file names no subsystems; reactions are grouped by the subsystem or pathway that their identifiers have in BiGG, VMH, KEGG or MetaCyc, so a group may be only a fragment of its pathway.

1. Carboxyspermidine dehydrogenase, EC 1.5.1.43
   L-Aspartate 4-semialdehyde + H+ + NADPH + Putrescine -> H2O + NADP+ + Carboxyspermidine  (cytosol)

2. Carboxynorspermidine decarboxylase, EC 4.1.1.96
   H+ + Carboxyspermidine -> CO2 + Spermidine  (cytosol)
   Genes: NODE_587_length_861_cov_4_039702

3. LL-diaminopimelate aminotransferase, EC 2.6.1.83
   LL-2,6-Diaminoheptanedioate + 2-Oxoglutarate -> L-Glutamate + H+ + H2O + 2,3,4,5-Tetrahydrodipicolinate  (cytosol)
   Genes: NODE_243_length_2469_cov_3_625518

4. Ornithine transacetylase, EC 2.3.1.35
   N2-Acetyl-L-ornithine + L-Glutamate <-> N-Acetyl-L-glutamate + Ornithine  (cytosol)
   Genes: NODE_75_length_4607_cov_3_609842

5. Pyridoxal-5-phosphate synthase
   Glyceraldehyde 3-phosphate + L-Glutamine + Alpha-D-Ribose 5-phosphate -> L-Glutamate + H+ + 3 H2O + Phosphate + Pyridoxal 5'-phosphate  (cytosol)

Subsystem: Amino Acid Metabolism